One subsystem of AGORA2 Escherichia coli B354, a genome-scale metabolic model of Escherichia coli B354, version 2.01: 4 reactions and 9 genes.

reaction | equation | compartment | EC | gene rule | PMID
geranyl-diphosphate diphosphate-lyase [(3R)-linalool-forming] | Geranyl diphosphate + H2O ⇌ (3R)-Linalool + Diphosphate | cytosol | - | ECEG_RS15380 or WP_000424181.1 | -
geranial:NAD+ oxidoreductase | H2O + NAD+ + trans-Citral ⇌ Geranic acid + 2 H+ + NADH | cytosol | - | ECEG_RS02885 or WP_000799961.1 or WP_001289165.1 | -
3-hydroxy-5-methylhex-4-enoyl-CoA:NAD+ oxidoreductase | 3-Hydroxy-5-methylhex-4-enoyl-CoA + NAD+ ⇌ 5-Methyl-3-oxo-4-hexenoyl-CoA + H+ + NADH | cytosol | - | ECEG_RS00785 or ECEG_RS08940 | -
3-hydroxy-3-(4-methylpent-3-en-1-yl)glutaryl-CoA acetate-lyase | 3-Hydroxy-3-(4-methylpent-3-en-1-yl)glutaryl-CoA ⇌ 7-Methyl-3-oxo-6-octenoyl-CoA + Acetate | cytosol | - | ECEG_RS03885 or WP_000224714.1 | -

Genes: ECEG_RS15380, WP_000424181.1, ECEG_RS02885, WP_000799961.1, WP_001289165.1, ECEG_RS00785, ECEG_RS08940, ECEG_RS03885, WP_000224714.1

Subsystem: Geraniol degradation